A KEGG organism pathway
Organism: Enterobacter sp. ODB01 (Prokaryotes > Bacteria > Enterobacteria > Enterobacter)
Genes are placed on KEGG's reference pathway by orthology. The organism may not use every step.

## Reaction sequence 1 (genes listed for only part of it)
Step 1: Phosphatidate => CDP-diacylglycerol. Reaction R01799. No gene is listed for this step.
Step 2: CDP-diacylglycerol => Phosphatidylserine. CDP-diacylglycerol + L-Serine <=> CMP + Phosphatidylserine (R01800, EC 2.7.8.8). Catalysed by CDP-diacylglycerol---serine O-phosphatidyltransferase: pssA (A4308_21460).
Step 3: Phosphatidylserine => Phosphatidylethanolamine. Phosphatidylserine <=> Phosphatidylethanolamine + CO2 (R02055, EC 4.1.1.65). Catalysed by phosphatidylserine decarboxylase: psd (A4308_00840).

## Further reactions
1,2-Diacyl-sn-glycerol => Phosphatidate. ATP + 1,2-Diacyl-sn-glycerol <=> ADP + Phosphatidate (R02240, EC 2.7.1.107). Catalysed by diacylglycerol kinase (ATP): A4308_01325.
Phosphatidylcholine => 1-Acyl-sn-glycero-3-phosphocholine. Phosphatidylcholine + H2O <=> 1-Acyl-sn-glycero-3-phosphocholine + Fatty acid (R01315, EC 3.1.1.4). Catalysed by phospholipase A1/A2: A4308_06200.
Phosphatidylcholine => 2-Acyl-sn-glycero-3-phosphocholine. Phosphatidylcholine + H2O <=> 2-Acyl-sn-glycero-3-phosphocholine + Fatty acid (R01316, EC 3.1.1.32). Catalysed by phospholipase A1/A2: A4308_06200.
sn-Glycero-3-phosphocholine => sn-Glycerol 3-phosphate + Choline. sn-Glycero-3-phosphocholine + H2O <=> Choline + sn-Glycerol 3-phosphate (R01030, EC 3.1.4.46). Catalysed by glycerophosphoryl diester phosphodiesterase: ugpQ (A4308_01375), glpQ (A4308_19980).
sn-Glycerol 3-phosphate <=> Glycerone phosphate. sn-Glycerol 3-phosphate + NAD+ <=> Glycerone phosphate + NADH + H+ (R00842, EC 1.1.1.94). Catalysed by glycerol-3-phosphate dehydrogenase (NAD(P)+): A4308_07820.
1-Acyl-sn-glycerol 3-phosphate => Phosphatidate. Phosphatidate + CoA <=> 1-Acyl-sn-glycerol 3-phosphate + Acyl-CoA (R02241, EC 2.3.1.51). Catalysed by 1-acyl-sn-glycerol-3-phosphate acyltransferase: A4308_03530.
sn-Glycerol 3-phosphate <=> Glycerone phosphate. sn-Glycerol 3-phosphate + NADP+ <=> Glycerone phosphate + NADPH + H+ (R00844, EC 1.1.1.94). Catalysed by glycerol-3-phosphate dehydrogenase (NAD(P)+): A4308_07820.
sn-Glycerol 3-phosphate <=> Glycerone phosphate. sn-Glycerol 3-phosphate + FAD <=> Glycerone phosphate + FADH2 (R00848, EC 1.1.5.3). Catalysed by glycerol-3-phosphate dehydrogenase: glpD (A4308_05530), A4308_19990; glycerol-3-phosphate dehydrogenase subunit B: A4308_19995; glycerol-3-phosphate dehydrogenase subunit C: glpC (A4308_20000).
sn-Glycerol 3-phosphate => 1-Acyl-sn-glycerol 3-phosphate. sn-Glycerol 3-phosphate + Acyl-CoA <=> 1-Acyl-sn-glycerol 3-phosphate + CoA (R00851, EC 2.3.1.15). Catalysed by glycerol-3-phosphate O-acyltransferase: A4308_01330.
sn-Glycerol 3-phosphate => 1-Acyl-sn-glycerol 3-phosphate. Acyl phosphate + sn-Glycerol 3-phosphate <=> 1-Acyl-sn-glycerol 3-phosphate + Orthophosphate (R12241, EC 2.3.1.275). Catalysed by acyl phosphate:glycerol-3-phosphate acyltransferase: A4308_03710.
Phosphatidylserine => 2-Acyl-sn-glycero-3-phosphoserine. Phosphatidylserine + H2O <=> 2-Acyl-sn-glycero-3-phosphoserine + Fatty acid (R04034, EC 3.1.1.32). Catalysed by phospholipase A1/A2: A4308_06200.
Phosphatidylethanolamine => 1-Acyl-sn-glycero-3-phosphoethanolamine. Phosphatidylethanolamine + H2O <=> 1-Acyl-sn-glycero-3-phosphoethanolamine + Fatty acid (R02053, EC 3.1.1.4). Catalysed by phospholipase A1/A2: A4308_06200.
sn-Glycero-3-phosphoethanolamine => Ethanolamine + sn-Glycerol 3-phosphate. sn-Glycero-3-phosphoethanolamine + H2O <=> Ethanolamine + sn-Glycerol 3-phosphate (R01470, EC 3.1.4.46). Catalysed by glycerophosphoryl diester phosphodiesterase: ugpQ, glpQ.
Phosphatidylethanolamine => 2-Acyl-sn-glycero-3-phosphoethanolamine. Phosphatidylethanolamine + H2O <=> 2-Acyl-sn-glycero-3-phosphoethanolamine + Fatty acid (R02054, EC 3.1.1.32). Catalysed by phospholipase A1/A2: A4308_06200.
2-Acyl-sn-glycero-3-phosphoethanolamine => Phosphatidylethanolamine. Acyl-[acyl-carrier protein] + 2-Acyl-sn-glycero-3-phosphoethanolamine <=> Acyl-carrier protein + Phosphatidylethanolamine (R04864, EC 2.3.1.40). Catalysed by acyl-[acyl-carrier-protein]-phospholipid O-acyltransferase / long-chain-fatty-acid--[acyl-carrier-protein] ligase: A4308_02770.
CDP-diacylglycerol => Phosphatidate. CDP-diacylglycerol + H2O <=> CMP + Phosphatidate (R01797, EC 3.6.1.26). Catalysed by CDP-diacylglycerol pyrophosphatase: A4308_06660.
CDP-diacylglycerol => Phosphatidylglycerophosphate. CDP-diacylglycerol + sn-Glycerol 3-phosphate <=> CMP + Phosphatidylglycerophosphate (R01801, EC 2.7.8.5). Catalysed by CDP-diacylglycerol---glycerol-3-phosphate 3-phosphatidyltransferase: A4308_18310.
Phosphatidylglycerophosphate => Phosphatidylglycerol. Phosphatidylglycerophosphate + H2O <=> Phosphatidylglycerol + Orthophosphate (R02029, EC 3.1.3.27). Catalysed by phosphatidylglycerophosphatase B: A4308_16720; phosphatidylglycerophosphatase C: A4308_21335.
Phosphatidylglycerol => Cardiolipin. 2 Phosphatidylglycerol <=> Cardiolipin + Glycerol (R07390, EC 2.7.8.-). Catalysed by cardiolipin synthase A/B: A4308_10675, cls (A4308_17125).

## Other genes on the map
A4308_06180: lysophospholipase [K01048; EC 3.1.1.5]

This pathway is Glycerophospholipid metabolism - Enterobacter sp. ODB01.
KEGG pathway end00564
Class: Metabolism > Lipid metabolism
